AGORA2 Sarcina nov ERR1022372: Glycine, serine, alanine, and threonine metabolism
Organism: Sarcina nov ERR1022372
10 reactions and 15 genes.

- L-Aspartate 4-semialdehyde + NADP+ + phosphate <-> 4-Phospho-L-aspartate + H+ + NADPH in the cytosol. aspartate-semialdehyde dehydrogenase (EC 1.2.1.11), encoded by ERR1022372.contigs.RAST.CDS.1728 or ERR1022372.contigs.RAST.CDS.2228.
- L-aspartate + ATP <-> 4-Phospho-L-aspartate + ADP in the cytosol. aspartate kinase (EC 2.7.2.4), encoded by ERR1022372.contigs.RAST.CDS.1845 or ERR1022372.contigs.RAST.CDS.1725.
- Choline sulfate + H2O -> Choline + H+ + sulfate in the cytosol. Choline sulfate sulfohydrolase (EC 3.1.6.6), encoded by ERR1022372.contigs.RAST.CDS.64.
- 3-Phospho-D-glycerate + NAD+ <-> 3-phosphonatooxypyruvate(3-) + H+ + NADH in the cytosol. 3-Phospho-D-glycerateNAD+ 2-oxidoreductase (EC 1.1.1.95), encoded by ERR1022372.contigs.RAST.CDS.510.
- H2O + O-Phospho-L-serine -> phosphate + L-serine in the cytosol. Phosphoserine Phosphatase (L-Serine) (EC 3.1.3.3), encoded by ERR1022372.contigs.RAST.CDS.1834 or ERR1022372.contigs.RAST.CDS.3162.
- L-serine + 5,6,7,8-Tetrahydrofolate -> Glycine + H2O + 5,10-Methylenetetrahydrofolate in the cytosol. glycine hydroxymethyltransferase, encoded by ERR1022372.contigs.RAST.CDS.192.
- Pyruvate + L-serine <-> L-alanine + 3-hydroxypyruvate in the cytosol. serine-pyruvate aminotransferase (EC 2.6.1.51), encoded by (ERR1022372.contigs.RAST.CDS.509 or ERR1022372.contigs.RAST.CDS.1316) and unknown gene.
- D-serine -> Ammonium + Pyruvate in the cytosol. d_Serine deaminase (EC 4.3.1.18), encoded by ERR1022372.contigs.RAST.CDS.2858.
- NAD+ + L-threonine -> L-2-amino-3-oxobutanoic acid + H+ + NADH in the cytosol. L-threonine dehydrogenase (EC 1.1.1.103), encoded by ERR1022372.contigs.RAST.CDS.1257 or ERR1022372.contigs.RAST.CDS.234.
- L-threonine -> 2-Oxobutanoate + Ammonium in the cytosol. L-Threonine Deaminase (EC 4.3.1.19), encoded by ERR1022372.contigs.RAST.CDS.1831.